Purine metabolism in Gardnerella vaginalis
Subsystem of 2702.104 (emmamglass/Gardnerella_Pangenome), a genome-scale metabolic model of Gardnerella vaginalis. It holds 60 reactions and 69 genes.
The model file names no subsystems; reactions are grouped by the subsystem or pathway that their identifiers have in BiGG, VMH, KEGG or MetaCyc, so a group may be only a fragment of its pathway.
Gene identifiers with a prefix, such as gvh:HMPREF9231_0803, appear to be sequence matches in KEGG and can belong to other species.

reaction | equation | compartment | EC | gene rule | PMID
AMP polynucleotidylexotransferase | PPi -> ATP | cytosol | 2.7.7.19, 2.7.7.48, 2.7.7.6 | gvh:HMPREF9231_0803 or gvh:HMPREF9231_0331 or gvg:HMPREF0421_21209 or gvg:HMPREF0421_21258 | -
Gtp:Rna Guanylyltransferase (Dna-Directed) | PPi -> GTP | cytosol | 2.7.7.48, 2.7.7.6 | gvh:HMPREF9231_0803 or gvh:HMPREF9231_0331 or gvg:HMPREF0421_21209 or gvg:HMPREF0421_21258 | -
Deoxyadenosine 5'-Triphosphate:Dna Deoxynucleotidyltransferase (Dna-Directed) | PPi -> dATP | cytosol | 2.7.7.7 | gvg:HMPREF0421_20562 or gvg:HMPREF0421_20044 or sphd:HY78_02190 or gvg:HMPREF0421_21184 or gvg:HMPREF0421_20519 or stek:AXG53_12625 or hho:HydHO_0530 or gvh:HMPREF9231_0826 or doe:DENOEST_3259 or mrb:Mrub_2285 or gvh:HMPREF9231_1282 or ptn:PTRA_a2433 | -
dATP:pyruvate 2-O-phosphotransferase | Phosphoenolpyruvate + H+ + dADP <-> Pyruvate + dATP | cytosol | 2.7.1.40 | gvg:HMPREF0421_20976 | -
GTP:pyruvate 2-O-phosphotransferase | GDP + Phosphoenolpyruvate + H+ <-> Pyruvate + GTP | cytosol | 2.7.1.40 | gvg:HMPREF0421_20976 | -
dATP:pyruvate O2-phosphotransferase | Phosphoenolpyruvate + H+ + dGDP <-> Pyruvate + dGTP | cytosol | 2.7.1.40 | gvg:HMPREF0421_20976 | -
2'-Deoxyguanosine 5'-triphosphate diphosphohydrolase | H2O + dGTP -> dGMP + PPi + 2 H+ | cytosol | 3.6.1.-, 3.6.1.19 | gvh:HMPREF9231_1158 or cst:CLOST_0588 | -
Dgmp Phosphotransferase | ATP + H+ + dGMP <-> ADP + dGDP | cytosol | 2.7.4.12, 2.7.4.8 | gvg:HMPREF0421_20760 | -
2'-Deoxyguanosine 5'-diphosphate:oxidized-thioredoxin | GDP + trdrd <-> dGDP + H2O + trdox | cytosol | 1.17.4.1 | gvg:HMPREF0421_21332 or gvg:HMPREF0421_21333 or mev:Metev_0772 | -
2'-Deoxyadenosine 5'-diphosphate:oxidized-thioredoxin | ADP + trdrd <-> dADP + H2O + trdox | cytosol | 1.17.4.1 | gvg:HMPREF0421_21332 or gvg:HMPREF0421_21333 or mev:Metev_0772 | -
Atp:Damp Phosphotransferase | dAMP + ATP + H+ <-> ADP + dADP | cytosol | 2.7.4.11, 2.7.4.3 | gvg:HMPREF0421_21262 | -
dGTP triphosphohydrolase | H2O + dGTP <-> Deoxyguanosine + Triphosphate + H+ | cytosol | 3.1.5.1 | gvg:HMPREF0421_20910 | -
Deoxyguanosine 5'-Triphosphate:Dna Deoxynucleotidyltransferase (Dna-Directed) | PPi -> dGTP | cytosol | 2.7.7.7 | gvg:HMPREF0421_20562 or gvg:HMPREF0421_20044 or sphd:HY78_02190 or gvg:HMPREF0421_21184 or gvg:HMPREF0421_20519 or stek:AXG53_12625 or hho:HydHO_0530 or gvh:HMPREF9231_0826 or doe:DENOEST_3259 or mrb:Mrub_2285 or gvh:HMPREF9231_1282 or ptn:PTRA_a2433 | -
Sulfate Adenylyltransferase | APS + PPi -> Sulfate + ATP | cytosol | 2.7.7.4 | gak:X907_0578 or pmob:HG718_01310 or abq:ABAZ39_06030 or azt:TSH58p_03810 or rpe:RPE_1761 | -
Adenylylsulfate Kinase | ATP + APS <-> 3-phosphoadenylylsulfate + ADP + H+ | cytosol | 2.7.1.25 | gak:X907_0578 or pmob:HG718_01310 or abq:ABAZ39_06030 or azt:TSH58p_03810 or rpe:RPE_1761 | -
Amp Phosphoribohydrolase | H2O + AMP <-> alpha-D-Ribose 5-phosphate + Adenine | cytosol | 3.2.2.4 | prag:EKN56_03970 | -
N-Ribosyladenine Ribohydrolase | H2O + Adenosine <-> Adenine + beta-D-Ribofuranose | cytosol | 3.2.2.1, 3.2.2.7 | mbj:KQ51_00964 or gvg:HMPREF0421_21146 or gvh:HMPREF9231_1032 | -
ADENPRIBOSYLTRAN-RXN | PRPP + Adenine -> PPi + AMP + H+ | cytosol | 2.4.2.7, 2.4.2.8 | syf:Synpcc7942_2454 or gvg:HMPREF0421_20441 | -
Guanosine ribohydrolase | Guanosine + H2O <-> Guanine + beta-D-Ribofuranose | cytosol | 3.2.2.1 | mbj:KQ51_00964 or gvg:HMPREF0421_21146 or gvh:HMPREF9231_1032 | -
Diphosphate 5-Phospho-Alpha-D-Ribosyltransferase | PRPP + Guanine -> GMP + PPi + H+ | cytosol | 2.4.2.22, 2.4.2.7, 2.4.2.8 | syf:Synpcc7942_2454 or gvh:HMPREF9231_0433 or gvg:HMPREF0421_20441 | -
Guanylate Kinase | ATP + H+ + GMP <-> ADP + GDP | cytosol | 2.7.4.8 | gvg:HMPREF0421_20760 | -
Inosinase | Inosine + H2O <-> HYXN + beta-D-Ribofuranose | cytosol | 3.2.2.1, 3.2.2.2 | mbj:KQ51_00964 or gvg:HMPREF0421_21146 or gvh:HMPREF9231_1032 | -
Hypoxanthine Phosphoribosyltransferase | PRPP + HYXN -> PPi + H+ + IMP | cytosol | 2.4.2.8 | gvg:HMPREF0421_20441 | -
IMP dehydrogenase | H2O + NAD + IMP <-> XMP + NADH + H+ | cytosol | 1.1.1.205 | gvg:HMPREF0421_20943 or gvh:HMPREF9231_0768 | -
Gmp Synthetase | ATP + NH3 + XMP -> PPi + AMP + 3 H+ + GMP | cytosol | 6.3.4.1, 6.3.5.2 | gvg:HMPREF0421_20578 | -
GMP synthase | H2O + ATP + L-Glutamine + XMP -> PPi + AMP + L-Glutamate + 3 H+ + GMP | cytosol | 6.3.5.2 | gvg:HMPREF0421_20578 | -
ADENYLOSUCCINATE-SYNTHASE-RXN | GTP + L-Aspartate + IMP -> GDP + Adenylosuccinate + Phosphate + 2 H+ | cytosol | 6.3.4.4 | gvg:HMPREF0421_20055 | -
6-N-(1,2-dicarboxyethyl)AMP AMP-lyase | Adenylosuccinate <-> AMP + Fumarate | cytosol | 4.3.2.2 | gvh:HMPREF9231_0908 | -
6-N-(1,2-Dicarboxyethyl)Amp Amp-Lyase | SAICAR <-> Fumarate + AICAR | cytosol | 4.3.2.2 | gvh:HMPREF9231_0908 | -
10-Formyltetrahydrofolate:5'-phosphoribosyl-5-amino-4- | 10-Formyltetrahydrofolate + AICAR <-> Tetrahydrofolate + FAICAR | cytosol | 2.1.2.3 | gvh:HMPREF9231_0718 | -
Phosphoribosylglycinamide Formyltransferase | 10-Formyltetrahydrofolate + GAR <-> H+ + Tetrahydrofolate + N-Formyl-GAR | cytosol | 2.1.2.2 | gvg:HMPREF0421_20872 | -
Phosphoribosylformylglycinamidine Synthase | H2O + ATP + L-Glutamine + N-Formyl-GAR -> ADP + Phosphate + L-Glutamate + H+ + 5'-Phosphoribosylformylglycinamidine | cytosol | 6.3.5.3 | gvh:HMPREF9231_0694 | -
Phosphoribosylformylglycinamidine Cyclo-Ligase | 5'-Phosphoribosylformylglycinamidine + ATP <-> ADP + Phosphate + H+ + AIR | cytosol | 6.3.3.1 | gvh:HMPREF9231_0692 or erm:EYR00_11420 or ruk:A4V00_16220 or clt:CM240_2724 | -
5-Amino-1-(5-Phospho-D-Ribosyl)Imidazole:Carbon-Dioxide Ligase (Adp-Forming) | ATP + H2CO3 + AIR -> 5-phosphoribosyl-5-carboxyaminoimidazole + ADP + Phosphate + 2 H+ | cytosol | 6.3.4.18 | gvg:HMPREF0421_20882 | -
IMP 1,2-hydrolase (decyclizing) | FAICAR -> IMP + H2O | cytosol | 2.1.2.3, 3.5.4.10 | gvh:HMPREF9231_0718 | -
Glutamine Ribosylpyrophosphate 5-Phosphate Amidotransferase | L-Glutamine + H2O + PRPP -> L-Glutamate + 5-Phosphoribosylamine + PPi + H+ | cytosol | 2.4.2.14 | gvg:HMPREF0421_20875 | -
Phosphoribosylglycinamide Synthetase | ATP + Glycine + 5-Phosphoribosylamine -> ADP + Phosphate + H+ + GAR | cytosol | 6.3.4.13 | gvg:HMPREF0421_20877 | -
3.6.4.9-RXN | H2O + ATP -> ADP + Phosphate + H+ | cytosol | 3.6.1.15, 3.6.1.3, 3.6.1.5 | cki:Calkr_2296 or cben:EG339_12470 or cmq:B840_02390 | -
5-carboxyamino-1-(5-phospho-D-ribosyl)imidazole carboxymutase | 5'-Phosphoribosyl-4-carboxy-5-aminoimidazole -> 5-phosphoribosyl-5-carboxyaminoimidazole + H+ | cytosol | 5.4.99.18 | gvg:HMPREF0421_20883 | -
Phosphoribosylaminoimidazole-Succinocarboxamide Synthetase | L-Aspartate + ATP + 5'-Phosphoribosyl-4-carboxy-5-aminoimidazole -> SAICAR + ADP + Phosphate + 2 H+ | cytosol | 6.3.2.6 | gvh:HMPREF9231_0695 | -
Adenylate Cyclase, Nucleus | ATP -> cAMP + PPi + H+ | cytosol | 4.6.1.1 | arp:NIES39_A07050 or aba:Acid345_2395 or eah:FA04_09885 or teh:GKE56_07695 or ter:Tery_3412 | -
Guanylate Cyclase, Nucleus | GTP -> cGMP + PPi + H+ | cytosol | 4.6.1.1, 4.6.1.2 | arp:NIES39_A07050 or aba:Acid345_2395 or eah:FA04_09885 or teh:GKE56_07695 or ter:Tery_3412 | -
APS:ATP adenylyltransferase | ATP + APS -> AppppA + Sulfate + H+ | cytosol | 2.7.7.53 | cef:CE0265 | -
P1,P4-Bis(5'-Adenosyl)-Tetraphosphate Adenylohydrolase | H2O + AppppA <-> ATP + AMP + H+ | cytosol | 3.6.1.17, 3.6.1.61 | pas:Pars_2202 | -
ADP:ATP adenylyltransferase | ATP + ADP -> Phosphate + H+ + AppppA | cytosol | 2.7.7.53 | cef:CE0265 | -
Gtp Diphosphokinase | ATP + GTP <-> Guanosine 5'-triphosphate,3'-diphosphate + AMP + 2 H+ | cytosol | 2.7.6.5 | gvh:HMPREF9231_0928 or gvg:HMPREF0421_21112 or gvg:HMPREF0421_20625 | -
Guanosine-5'-Triphosphate,3'-Diphosphate Pyrophosphatase | H2O + Guanosine 5'-triphosphate,3'-diphosphate -> Phosphate + H+ + Guanosine 3',5'-bis(diphosphate) | cytosol | 3.6.1.11, 3.6.1.40 | gvg:HMPREF0421_20721 | -
Guanosine-3',5'-bis(diphosphate) 3'-pyrophosphohydrolase | Guanosine 3',5'-bis(diphosphate) + H2O -> PPi + GDP | cytosol | 3.1.7.2 | gvh:HMPREF9231_0928 or gvg:HMPREF0421_20625 | -
RXN0-363 | Xanthosine + H2O <-> XAN + D-Ribose | cytosol | 3.2.2.1, 3.2.2.8 | gvg:HMPREF0421_21146 or gvh:HMPREF9231_1032 | -
Xmp:Pyrophosphate Phosphoribosyltransferase | PRPP + XAN -> PPi + H+ + XMP | cytosol | 2.4.2.22, 2.4.2.8 | gvh:HMPREF9231_0433 or gvg:HMPREF0421_20441 | -
1-(5'-Phosphoribosyl)-5-Amino-4-Imidazolecarboxamide:Pyrophosphate Phosphoribosyltransferase | 5-Amino-4-imidazolecarboxyamide + PRPP -> AICAR + PPi + H+ | cytosol | 2.4.2.7 | syf:Synpcc7942_2454 | -
2'-Deoxyinosine-5'-triphosphate pyrophosphohydrolase | dITP + H2O -> dIMP + PPi + 2 H+ | cytosol | 3.6.1.-, 3.6.1.19 | gvh:HMPREF9231_1158 or cst:CLOST_0588 | -
GTP diphosphohydrolase (diphosphate-forming) | H2O + GTP -> PPi + 2 H+ + GMP | cytosol | 3.6.1.19, 3.6.1.8 | gvh:HMPREF9231_1158 or cst:CLOST_0588 | -
Inosine 5'-triphosphate pyrophosphohydrolase | ITP + H2O -> PPi + 2 H+ + IMP | cytosol | 3.6.1.-, 3.6.1.19, 3.6.1.8 | gvh:HMPREF9231_1158 or cst:CLOST_0588 | -
Polyribonucleotide:Phosphate Guanylyltransferase | Phosphate -> GDP | cytosol | 2.7.7.8 | gvg:HMPREF0421_20335 | -
Polyribonucleotide:Phosphate Adenylyltransferase | Phosphate -> ADP | cytosol | 2.7.7.8 | gvg:HMPREF0421_20335 | -
P1,P4-Bis(5'-nucleosyl)-tetraphosphate nucleotidohydrolase | XppppX + H2O -> H+ + XMP + XTP | cytosol | 3.6.1.17 | pas:Pars_2202 | -
XTP pyrophosphohydrolase | XTP + H2O -> PPi + 2 H+ + XMP | cytosol | 3.6.1.-, 3.6.1.19, 3.6.1.66 | gvh:HMPREF9231_1158 or cst:CLOST_0588 | -
Bis(5'-Nucleosyl)-Tetraphosphatase (Asymmetrical) | GppppG + H2O -> GTP + H+ + GMP | cytosol | 3.6.1.17 | pas:Pars_2202 | -
Adenylokinase | ATP + AMP + H+ <-> 2 ADP | cytosol | 2.7.4.3 | gvg:HMPREF0421_21262 | -